Respiration in Klebsiella pneumoniae subsp pneumoniae KPNIH9
Subsystem of AGORA2 Klebsiella pneumoniae subsp pneumoniae KPNIH9, a genome-scale metabolic model of Klebsiella pneumoniae subsp pneumoniae KPNIH9, version 2.01. It holds 32 reactions and 19 genes.
Reactions are grouped by the subsystem they have in other AGORA2 strains.

1. ATP synthase (four protons for one ATP), periplasmatic (ATPS4pp)
   ADP [cytoplasm] + 4 H+ [periplasm] + phosphate [cytoplasm] -> ATP [cytoplasm] + H2O [cytoplasm] + 3 H+ [cytoplasm]

2. cytochrome oxidase bd (ubiquinol-8: 2 protons), periplasmatic (CYTBDpp)
   2 H+ [cytoplasm] + 0.5 O2 [cytoplasm] + Ubiquinol-8 [cytoplasm] -> H2O [cytoplasm] + 2 H+ [periplasm] + Ubiquinone-8 [cytoplasm]

3. formate dehydrogenase (quinone-8: 2 protons), periplasmatic (FDH2pp)
   Formate [cytoplasm] + 3 H+ [cytoplasm] + Ubiquinone-8 [cytoplasm] -> CO2 [cytoplasm] + 2 H+ [periplasm] + Ubiquinol-8 [cytoplasm]

4. FMNH2-dependent monooxygenase (FDMO), EC 1.14.14.5
   Reduced FMN + Isethionic acid + O2 -> FMN + glycolaldehyde + H2O + H+ + Sulfite  (cytoplasm)
   Genes: KPNIH9_RS04575 or WP_002915347.1 or WP_002898293.1 or WP_004151832.1 or KPNIH9_RS12945 or KPNIH9_RS19835
   MetaNetX MNXR82815

5. FMNH2-dependent monooxygenase (methanesulfonate) (FDMO2), EC 1.14.14.34, 1.14.14.5, 1.14.14.
   Reduced FMN + methanesulfonate + O2 -> formaldehyde + FMN + H2O + H+ + Sulfite  (cytoplasm)
   Genes: KPNIH9_RS19835 or KPNIH9_RS12945 or WP_002898293.1 or WP_004151832.1 or WP_002915347.1 or KPNIH9_RS04575
   MetaNetX MNXR82816

6. FMNH2-dependent monooxygenase (ethanesulfonate) (FDMO3)
   ethanesulfonate + Reduced FMN + O2 -> Acetaldehyde + FMN + H2O + H+ + Sulfite  (cytoplasm)
   Genes: KPNIH9_RS04575 or WP_002915347.1 or WP_002898293.1 or WP_004151832.1 or KPNIH9_RS12945 or KPNIH9_RS19835
   MetaNetX MNXR82817

7. FMNH2-dependent monooxygenase (butanesulfonate) (FDMO4), EC 1.14.14.5
   butanesulfonate + Reduced FMN + O2 -> Butanal + FMN + H2O + H+ + Sulfite  (cytoplasm)
   Genes: KPNIH9_RS04575 or WP_002915347.1 or WP_002898293.1 or WP_004151832.1 or KPNIH9_RS12945 or KPNIH9_RS19835
   MetaNetX MNXR82818

8. FMN-dependent monooxygenase (hexanesulfonate) (FDMO5)
   Reduced FMN + hexanesulfonate + O2 -> FMN + H2O + H+ + hexanal + Sulfite  (cytoplasm)
   Genes: KPNIH9_RS19835 or KPNIH9_RS12945 or WP_004151832.1 or WP_002898293.1 or WP_002915347.1 or KPNIH9_RS04575
   MetaNetX MNXR94327

9. FMNH2-dependent monooxygenase (sulfoacetate) (FDMO6)
   Reduced FMN + O2 + sulfoacetate -> FMN + glyoxylate + H2O + H+ + Sulfite  (cytoplasm)
   Genes: KPNIH9_RS19835 or KPNIH9_RS12945 or WP_002898293.1 or WP_004151832.1 or WP_002915347.1 or KPNIH9_RS04575
   MetaNetX MNXR82820

10. Fe2 NAD oxidoreductase (FE2DH)
   2 Fe2+ + H+ + NAD+ <-> 2 Fe3+ + NADH  (cytoplasm)
   Genes: KPNIH9_RS25860
   MetaNetX MNXR7459

11. flavin reductase (NAD) (FLVRx), EC 1.5.1.36, 1.5.1.41
   H+ + NADH + Riboflavin -> NAD+ + Reduced riboflavin  (cytoplasm)
   Genes: KPNIH9_RS22505
   MetaNetX MNXR82867

12. frdo (FRDO), EC 1.18.1.2
   Reduced ferredoxin + NADP+ -> Oxidized ferredoxin + H+ + NADPH  (cytoplasm)
   Genes: KPNIH9_RS13725 or WP_002922904.1 or WP_002898475.1

13. hydrogenase (ubiquinone-8: 2 protons), periplasmatic (HYD1pp)
   Hydrogen [cytoplasm] + 2 H+ [cytoplasm] + Ubiquinone-8 [cytoplasm] -> 2 H+ [periplasm] + Ubiquinol-8 [cytoplasm]

14. NADH dehydrogenase (ubiquinone-8 ) (NADH5), EC 1.6.5.3
   H+ + NADH + Ubiquinone-8 -> NAD+ + Ubiquinol-8  (cytoplasm)
   Genes: KPNIH9_RS15265 or WP_002900778.1
   MetaNetX MNXR83430

15. NADH dehydrogenase (ubiquinone-8 & 3.5 protons), periplasmatic (NADH6pp)
   4.5 H+ [cytoplasm] + NADH [cytoplasm] + Ubiquinone-8 [cytoplasm] -> 3.5 H+ [periplasm] + NAD+ [cytoplasm] + Ubiquinol-8 [cytoplasm]

16. Nitrate reductase (Ubiquinol-8), periplasmatic (NO3R1pp)
   2 H+ [cytoplasm] + Nitrate [cytoplasm] + Ubiquinol-8 [cytoplasm] -> H2O [cytoplasm] + 2 H+ [periplasm] + Nitrite [cytoplasm] + Ubiquinone-8 [cytoplasm]

17. nitrite Reductase (NADH) (NTRIR2x), EC 1.7.1.15
   5 H+ + 3 NADH + Nitrite -> 2 H2O + 3 NAD+ + Ammonium  (cytoplasm)
   Genes: 1094169.3.2304_50.peg or 1094169.3.3114_49_52.peg or 1094169.3.3114_49_52.peg
   MetaNetX MNXR83471

18. Nitrite reductase (NADP) (NTRIR2y), EC 1.7.1.4
   5 H+ + 3 NADPH + Nitrite -> 2 H2O + 3 NADP+ + Ammonium  (cytoplasm)
   Genes: 1094169.3.2304_50.peg or 1094169.3.3114_49_52.peg or 1094169.3.3114_49_52.peg
   MetaNetX MNXR83472

19. sn-glycerol 3-phosphate:quinone oxidoreductase (SNG3PQOR)
   Glycerol 3-phosphate + Chinone <-> Dihydroxyacetone phosphate + Hydroquinone  (cytoplasm)
   Genes: WP_002920554.1

20. Cytochrome oxidase, proton pump (Menaquinol), periplasmatic (CYOmqpp)
   4 H+ [cytoplasm] + Menaquinol 8 [cytoplasm] + 0.5 O2 [cytoplasm] -> H2O [cytoplasm] + 4 H+ [periplasm] + Menaquinone 8 [cytoplasm]

21. NADH dehydrogenase (menaquinone-8 & 0 protons) (NADH10), EC 1.6.5.3
   H+ + Menaquinone 8 + NADH -> Menaquinol 8 + NAD+  (cytoplasm)
   Genes: KPNIH9_RS15265 or WP_002900778.1
   MetaNetX MNXR83428

22. cytochrome oxidase bd (menaquinol-8: 2 protons), periplasmatic (CYTBD2pp)
   2 H+ [cytoplasm] + Menaquinol 8 [cytoplasm] + 0.5 O2 [cytoplasm] -> H2O [cytoplasm] + 2 H+ [periplasm] + Menaquinone 8 [cytoplasm]

23. NADH dehydrogenase (menaquinone-8 & 2 protons), periplasmatic (NADH7pp)
   3 H+ [cytoplasm] + Menaquinone 8 [cytoplasm] + NADH [cytoplasm] -> 2 H+ [periplasm] + Menaquinol 8 [cytoplasm] + NAD+ [cytoplasm]

24. Dimethyl sulfoxide reductase (Menaquinol 8) (DMSOR1), EC 1.8.5.3
   Dimethyl sulfoxide + Menaquinol 8 -> Dimethyl sulfide + H2O + Menaquinone 8  (cytoplasm)
   Genes: KPNIH9_RS04370 and unknown gene and (KPNIH9_RS0129085 or KPNIH9_RS04380)
   MetaNetX MNXR26703

25. Dimethyl sulfoxide reductase (Menaquinol), periplasmatic (DMSORmqpp)
   Dimethyl sulfoxide [periplasm] + Menaquinol 8 [cytoplasm] -> Dimethyl sulfide [periplasm] + H2O [periplasm] + Menaquinone 8 [cytoplasm]

26. Nitrate reductase (Menaquinol-8), periplasmatic (NO3R2pp)
   2 H+ [cytoplasm] + Menaquinol 8 [cytoplasm] + Nitrate [cytoplasm] -> H2O [cytoplasm] + 2 H+ [periplasm] + Menaquinone 8 [cytoplasm] + Nitrite [cytoplasm]

27. Trimethylamine N-oxide reductase (menaquinol 8) (TMAOR1), EC 1.6.6.9
   H+ + Menaquinol 8 + Trimethylamine N-oxide -> H2O + Menaquinone 8 + trimethylamine  (cytoplasm)
   Genes: unknown gene and KPNIH9_RS04370 and (KPNIH9_RS04380 or KPNIH9_RS0129085)
   MetaNetX MNXR26708

28. Dimethyl sulfoxide reductase (Demethylmenaquinol 8) (DMSOR2), EC 1.8.5.3
   2-Demethylmenaquinol 8 + Dimethyl sulfoxide -> 2-Demethylmenaquinone 8 + Dimethyl sulfide + H2O  (cytoplasm)
   Genes: (KPNIH9_RS04380 or KPNIH9_RS0129085) and unknown gene and KPNIH9_RS04370
   MetaNetX MNXR26772

29. NADH dehydrogenase (demethylmenaquinone-8 & 2.8 protons), periplasmatic (NADH8pp)
   2-Demethylmenaquinone 8 [cytoplasm] + 3.8 H+ [cytoplasm] + NADH [cytoplasm] -> 2-Demethylmenaquinol 8 [cytoplasm] + 2.8 H+ [periplasm] + NAD+ [cytoplasm]

30. Dimethyl sulfoxide reductase (2-demethylmenaquinone), periplasmatic (DMSORdmqpp)
   2-Demethylmenaquinol 8 [cytoplasm] + Dimethyl sulfoxide [periplasm] -> 2-Demethylmenaquinone 8 [cytoplasm] + Dimethyl sulfide [periplasm] + H2O [periplasm]

31. NADH dehydrogenase (demethylmenaquinone-8 & 0 protons) (NADH9), EC 1.6.5.3
   2-Demethylmenaquinone 8 + H+ + NADH -> 2-Demethylmenaquinol 8 + NAD+  (cytoplasm)
   Genes: WP_002900778.1 or KPNIH9_RS15265
   MetaNetX MNXR26765

32. Trimethylamine N-oxide reductase (demethylmenaquinol 8) (TMAOR2), EC 1.6.6.9
   2-Demethylmenaquinol 8 + H+ + Trimethylamine N-oxide -> 2-Demethylmenaquinone 8 + H2O + trimethylamine  (cytoplasm)
   Genes: (KPNIH9_RS0129085 or KPNIH9_RS04380) and KPNIH9_RS04370 and unknown gene
   MetaNetX MNXR26771

Genes: KPNIH9_RS04370, KPNIH9_RS0129085, KPNIH9_RS04380, KPNIH9_RS04575, WP_002915347.1, WP_002898293.1, WP_004151832.1, KPNIH9_RS12945, KPNIH9_RS19835, KPNIH9_RS25860, KPNIH9_RS22505, KPNIH9_RS13725, WP_002922904.1, WP_002898475.1, KPNIH9_RS15265, WP_002900778.1, 1094169.3.2304_50.peg, 1094169.3.3114_49_52.peg, WP_002920554.1